A KEGG organism pathway
Organism: Sulfitobacter sp. TCYB15 (Prokaryotes > Bacteria > Alphaproteobacteria > Sulfitobacter)
Derived from the reference map by orthology, which does not show that the pathway is active here.
Only part of this genome's gene assignments is listed here.

[Reactions]
- 7-Methyl-3-oxo-6-octenoyl-CoA => 5-Methylhex-4-enoyl-CoA. 7-Methyl-3-oxo-6-octenoyl-CoA + CoA <=> 5-Methylhex-4-enoyl-CoA + Acetyl-CoA (R08091, EC 2.3.1.16). Catalysed by acetyl-CoA acyltransferase: ABM428_16645.
- 5-Methyl-3-oxo-4-hexenoyl-CoA => 3-Methylcrotonyl-CoA. 5-Methyl-3-oxo-4-hexenoyl-CoA + CoA <=> 3-Methylcrotonyl-CoA + Acetyl-CoA (R08095, EC 2.3.1.16). Catalysed by acetyl-CoA acyltransferase: ABM428_16645.

Name of this pathway: Pinene, camphor and geraniol degradation - Sulfitobacter sp. TCYB15
KEGG pathway suly00907
Class: Metabolism > Metabolism of terpenoids and polyketides
